One subsystem of 699186.6 (emmamglass/Bacterial_Pathogens_GENRE_Database), a genome-scale metabolic model of Enterococcus faecalis R712: 3 reactions and 4 genes.
The model file names no subsystems; reactions are grouped by the subsystem or pathway that their identifiers have in BiGG, VMH, KEGG or MetaCyc, so a group may be only a fragment of its pathway.
The model names genes by KEGG entries, such as efi:OG1RF_10899. These are probably homologs, not this organism's own genes.

- L-Glutamate <-> D-Glutamate in the cytosol. Glutamate Racemase (EC 5.1.1.3), encoded by efi:OG1RF_10899.
- UDP-N-acetylmuramoyl-L-alanine + ATP + D-Glutamate -> UDP-N-acetylmuramoyl-L-alanyl-D-glutamate + ADP + Phosphate + H+ in the cytosol. UDP-N-acetylmuramoyl-L-alanine:D-glutamate ligase(ADP-forming) (EC 6.3.2.9), encoded by efi:OG1RF_10726.
- UDP-MurNAc + ATP + L-Alanine -> UDP-N-acetylmuramoyl-L-alanine + ADP + Phosphate + H+ in the cytosol. UDP-N-acetylmuramate:L-alanine ligase (ADP-forming) (EC 6.3.2.8), encoded by efa:EF1908 or metz:METMT2_0819.

Genes: efi:OG1RF_10899, efa:EF1908, metz:METMT2_0819, efi:OG1RF_10726

Subsystem: D-Glutamine and D-glutamate metabolism